AGORA2 Enterococcus faecalis T11: Ubiquinone and other terpenoid-quinone biosynthesis
Organism: Enterococcus faecalis T11
25 reactions and 11 genes.

1. Chorismate pyruvate lyase (CHRPL), EC 4.1.3.40
   chorismate → 4-hydroxybenzoate + Pyruvate  (cytosol)
   MetaNetX MNXR1161

2. Hydroxybenzoate octaprenyltransferase (HBZOPT), EC 2.5.1.39
   4-hydroxybenzoate + all-trans-Octaprenyl diphosphate → 3-Octaprenyl-4-hydroxybenzoate + Diphosphate  (cytosol)
   MetaNetX MNXR55621

3. Octaprenyl-hydroxybenzoate decarboxylase (OPHBDC), EC 4.1.1.-
   3-Octaprenyl-4-hydroxybenzoate + H+ → 2-Octaprenylphenol + CO2  (cytosol)
   Genes: WP_002379214.1
   MetaNetX MNXR3978

4. 2-Octaprenylphenol hydroxylase (anaerobic) (OPHHX3)
   2-Octaprenylphenol + 2 ATP + 3 H2O + NAD+ → 2-Octaprenyl-6-hydroxyphenol + 2 ADP + 3 H+ + NADH + 2 phosphate  (cytosol)
   MetaNetX MNXR3981

5. 2-octaprenyl-6-hydroxyphenol methylase (OHPHM), EC 2.1.1.222, 2.1.1.64
   2-Octaprenyl-6-hydroxyphenol + S-Adenosyl-L-methionine → 2-Octaprenyl-6-methoxyphenol + S-Adenosyl-L-homocysteine + H+  (cytosol)
   MetaNetX MNXR3953

6. 2-octaprenyl-6-methoxyphenol hydroxylase (anaerobic) (OMPHHX3), EC 1.14.13.-
   2-Octaprenyl-6-methoxyphenol + 2 ATP + 3 H2O + NAD+ → 2-Octaprenyl-6-methoxy-1,4-benzoquinol + 2 ADP + 3 H+ + NADH + 2 phosphate  (cytosol)

7. 2-Octaprenyl-6-methoxy-benzoquinol methylase (OMBZLM), EC 2.1.1.201
   2-Octaprenyl-6-methoxy-1,4-benzoquinol + S-Adenosyl-L-methionine → 2-Octaprenyl-3-methyl-6-methoxy- 1,4-benzoquinol + S-Adenosyl-L-homocysteine + H+  (cytosol)
   MetaNetX MNXR69584

8. 2-Octaprenyl-3-methyl-6-methoxy-1,4-benzoquinol hydroxylase (anaerobic) (OMMBLHX3), EC 1.14.13.-
   2-Octaprenyl-3-methyl-6-methoxy- 1,4-benzoquinol + 2 ATP + 3 H2O + NAD+ → 2-Octaprenyl-3-methyl-5-hydroxy-6-methoxy-1,4-benzoquinol + 2 ADP + 3 H+ + NADH + 2 phosphate  (cytosol)
   MetaNetX MNXR69587

9. 3-Dimethylubiquinonol 3-methyltransferase (DMQMT), EC 2.1.1.64
   2-Octaprenyl-3-methyl-5-hydroxy-6-methoxy-1,4-benzoquinol + S-Adenosyl-L-methionine → S-Adenosyl-L-homocysteine + H+ + Ubiquinol-8  (cytosol)
   MetaNetX MNXR1632

10. S-adenosylmethione,2-demthylmenaquinone methyltransferase (menaquinone 7) (AMMQT72)
   S-Adenosyl-L-homocysteine + Menaquinol 7 + NADP+ → 2-Demethylmenaquinone 7 + S-Adenosyl-L-methionine + NADPH  (cytosol)
   MetaNetX MNXR93929

11. 1,4-dihydroxy-2-naphthoate polyprenyltransferase (DHNAOT7), EC 2.5.1.74
   2-Demethylmenaquinone 7 + CO2 + NADH + Diphosphate → 1,4-Dihydroxy-2-naphthoate + all-trans-Heptaprenyl diphosphate + NAD+  (cytosol)
   MetaNetX MNXR79883

12. 1,4-dihydroxy-2-naphthoate octaprenyltransferase (EC 2.5.1.74) (DHNAOPT)
   1,4-Dihydroxy-2-naphthoate + Phytyl diphosphate ⇌ CO2 + Demethylphylloquinone + H+ + Diphosphate  (cytosol)
   Genes: WP_002360016.1
   MetaNetX MNXR74896

13. 1,4-dihydroxy-2-naphthoate octaprenyltransferase (DHNAOT)
   1,4-Dihydroxy-2-naphthoate + all-trans-Octaprenyl diphosphate → 2-Demethylmenaquinone 8 + CO2 + H+ + Diphosphate  (cytosol)
   Genes: 565640.5.301.peg or 565640.5.1438.peg

14. S-adenosylmethione:2-demthylmenaquinone methyltransferase (menaquinone 8) (AMMQT8r)
   2-Demethylmenaquinone 8 + S-Adenosyl-L-methionine ⇌ S-Adenosyl-L-homocysteine + H+ + Menaquinone 8  (cytosol)
   MetaNetX MNXR68360

15. 1,4-dihydroxy-2-naphthoate octaprenyltransferase (DHNAOT4), EC 2.5.1.74
   1,4-Dihydroxy-2-naphthoate + H+ + all-trans-Octaprenyl diphosphate → 2-Demethylmenaquinol 8 + CO2 + Diphosphate  (cytosol)
   Genes: WP_002360016.1
   MetaNetX MNXR55224

16. S-adenosylmethione:2-demthylmenaquinole methyltransferase (menaquinone 8) (AMMQLT8), EC 2.1.1.163
   2-Demethylmenaquinol 8 + S-Adenosyl-L-methionine → S-Adenosyl-L-homocysteine + H+ + Menaquinol 8  (cytosol)
   MetaNetX MNXR710

17. 2 succinyl 6 hydroxy 2 4 cyclohexadiene 1 carboxylate synthase (2S6HCC), EC 4.2.99.20, 2.2.1.9
   2-Oxoglutarate + H+ + Isochorismate ⇌ 2-Succinyl-6-hydroxy-2,4-cyclohexadiene-1-carboxylate + CO2 + Pyruvate  (cytosol)
   MetaNetX MNXR27537

18. O-succinylbenzoate-CoA synthase (SUCBZS), EC 4.2.1.-
   2-Succinyl-6-hydroxy-2,4-cyclohexadiene-1-carboxylate → H2O + o-Succinylbenzoate  (cytosol)
   Genes: 565640.5.454.peg
   MetaNetX MNXR4945

19. o-succinylbenzoate-CoA ligase (SUCBZL), EC 6.2.1.26
   ATP + CoA + o-Succinylbenzoate → AMP + Diphosphate + O-Succinylbenzoyl-CoA  (cytosol)
   Genes: 565640.5.450.peg
   MetaNetX MNXR4944

20. 1,4-dihydroxy-2-naphthoyl-CoA synthase (DHNAS)
   H+ + O-Succinylbenzoyl-CoA → 1,4-Dihydroxy-2-naphthoyl-CoA + H2O  (cytosol)
   Genes: EFMG_RS06005

21. 1,4-dihydroxy-2-naphthoyl-CoA hydrolase (NCOAH)
   1,4-Dihydroxy-2-naphthoyl-CoA + H2O → CoA + 1,4-Dihydroxy-2-naphthoate + H+  (cytosol)

22. naphthoate synthase (NPHS), EC 4.1.3.36
   O-Succinylbenzoyl-CoA → CoA + 1,4-Dihydroxy-2-naphthoate  (cytosol)
   Genes: 565640.5.449.peg
   MetaNetX MNXR3857

23. isochorismate synthase (ICHORS), EC 5.4.99.6
   chorismate ⇌ Isochorismate  (cytosol)
   Genes: 565640.5.451.peg
   MetaNetX MNXR3070

24. 2-succinyl-5-enolpyruvyl-6-hydroxy-3-cyclohexene-1-carboxylic-acid synthase (SEPHCHS), EC 2.2.1.9
   2-Oxoglutarate + H+ + Isochorismate → 2-Succinyl-5-enolpyruvyl-6-hydroxy-3-cyclohexene-1-carboxylate + CO2  (cytosol)
   Genes: 565640.5.452.peg
   MetaNetX MNXR57284

25. 2-succinyl-6-hydroxy-2,4-cyclohexadiene-1-carboxylate synthase (SHCHCS3), EC 4.2.99.20
   2-Succinyl-5-enolpyruvyl-6-hydroxy-3-cyclohexene-1-carboxylate → 2-Succinyl-6-hydroxy-2,4-cyclohexadiene-1-carboxylate + Pyruvate  (cytosol)
   Genes: 565640.5.453.peg
   MetaNetX MNXR57288